Arginine and proline metabolism in Collinsella aerofaciens
Subsystem of 74426.49 (emmamglass/PATHGENN), a genome-scale metabolic model of Collinsella aerofaciens. It holds 24 reactions and 23 genes.
The model file names no subsystems; reactions are grouped by the subsystem or pathway that their identifiers have in BiGG, VMH, KEGG or MetaCyc, so a group may be only a fragment of its pathway.
Identifiers like caer:CSV91_01460 are KEGG genes, often of other species, which seem to stand in for this genome's matching genes.

reaction | equation | compartment | EC | gene rule | PMID
ARGININE-DEIMINASE-RXN | L-Arginine + H2O -> Citrulline + NH3 | cytosol | 3.5.3.6 | caer:CSV91_01460 | -
L-erythro-4-Hydroxyglutamate:2-oxoglutarate aminotransferase | (2S,4R)-2-amino-4-hydroxypentanedioate + 2-Oxoglutarate <-> (2R)-2-hydroxy-4-oxopentanedioate + L-Glutamate | cytosol | 2.6.1.1, 2.6.1.23 | thq:T2812B_07765 or caer:CSV91_07405 | -
2-N-acetyl-L-ornithine:2-oxoglutarate 5-aminotransferase | N-Acetylornithine + 2-Oxoglutarate <-> 2-Acetamido-5-oxopentanoate + L-Glutamate | cytosol | 2.6.1.11 | caer:CSV91_05630 | -
ATP-L-glutamate 5-phosphotransferase | ATP + L-Glutamate <-> ADP + L-Glutamyl 5-phosphate | cytosol | 2.7.2.11 | caer:CSV91_03990 | -
Glutamate-5-Semialdehyde Dehydrogenase, Glyoxysome | L-Glutamyl 5-phosphate + NADPH + H+ -> L-Glutamate5-semialdehyde + NADP + Phosphate | cytosol | 1.2.1.41 | caer:CSV91_03980 | -
4-(Glutamylamino)butanoate amidohydrolase | gamma-Glutamyl-GABA + H2O <-> L-Glutamate + GABA | cytosol | 3.5.1.94 | ege:EM595_2350 | -
2-N-acetyl-L-ornithine:L-glutamate N-acetyltransferase | L-Glutamate + N-Acetylornithine <-> Ornithine + N-Acetyl-L-glutamate | cytosol | 2.3.1.35 | caer:CSV91_05640 | -
Carbamoyl-phosphate:L-ornithine carbamoyltransferase | Ornithine + Carbamoylphosphate -> Phosphate + H+ + Citrulline | cytosol | 2.1.3.3 | caer:CSV91_01475 or kcr:Kcr_0501 or csci:HDCHBGLK_00892 | -
Ornithine Decarboxylase | Ornithine + H+ -> CO2 + Putrescine | cytosol | 4.1.1.17 | nsh:GXM_10276 | -
ACETYLGLUTKIN-RXN | N-Acetyl-L-glutamate + ATP <-> n-acetylglutamyl-phosphate + ADP | cytosol | 2.7.2.8 | caer:CSV91_05635 | -
N-Acetyl-G-Glutamyl-Phosphate Reductase, Irreversible, Mitochondrial | NADPH + H+ + n-acetylglutamyl-phosphate <-> NADP + Phosphate + 2-Acetamido-5-oxopentanoate | cytosol | 1.2.1.38 | caer:CSV91_05645 | -
Amino-Acid N-Acetyltransferase | Acetyl-CoA + L-Glutamate -> CoA + H+ + N-Acetyl-L-glutamate | cytosol | 2.3.1.1 | caer:CSV91_05640 | -
4-Aminobutyraldehyde:NAD+ oxidoreductase | 4-Aminobutanal + H2O + NADP <-> GABA + NADPH + 2 H+ | cytosol | 1.2.1.3 | caer:CSV91_00490 | -
1-pyrroline dehydrogenase | H2O + NAD + 4-Aminobutanal <-> NADH + 2 H+ + GABA | cytosol | 1.2.1.-, 1.2.1.19, 1.2.1.3 | caer:CSV91_00490 | -
1-pyrroline-5-carboxylate reductase | L-Proline + NADP <-> 1-Pyrroline-5-carboxylate + NADPH + 2 H+ | cytosol | 1.5.1.2 | caer:CSV91_09155 | -
1-pyrroline-5-carboxylate reductase | NAD + L-Proline <-> NADH + 2 H+ + 1-Pyrroline-5-carboxylate | cytosol | 1.5.1.2 | caer:CSV91_09155 | -
HPROa | trans-4-Hydroxy-L-proline + NAD <-> 3-Hydroxy-L-1-pyrroline-5-carboxylate + NADH + 2 H+ | cytosol | 1.5.1.2 | caer:CSV91_09155 | -
L-hydroxyproline dehydrogenase (NADP) | NADP + trans-4-Hydroxy-L-proline <-> NADPH + 2 H+ + 3-Hydroxy-L-1-pyrroline-5-carboxylate | cytosol | 1.5.1.2 | caer:CSV91_09155 | -
N4-Acetylaminobutanal:NAD+ oxidoreductase | N4-Acetylaminobutanal + H2O + NAD <-> 4-Acetamidobutanoate + NADH + 2 H+ | cytosol | 1.2.1.3 | caer:CSV91_00490 | -
4-Guanidinobutanamide amidohydrolase | 4-Guanidinobutanamide + H2O -> 4-Guanidinobutanoate + NH3 | cytosol | 3.5.1.4 | vei:Veis_0353 or lagg:B0E33_10030 | -
carbamoyl-phosphate:N2-acetyl-L-ornithine carbamoyltransferase | Carbamoylphosphate + N-Acetylornithine -> N-Acetyl-L-citrulline + Phosphate + H+ | cytosol | 2.1.3.9 | bpj:B2904_orf2101 | -
AGMATINE-DEIMINASE-RXN | Agmatine + H2O -> N-Carbamoylputrescine + NH3 | cytosol | 3.5.3.12 | caer:CSV91_06095 or caer:CSV91_06060 | -
L-arginine:pyruvate aminotransferase | Pyruvate + L-Arginine <-> 2-Oxo-5-guanidinopentanoate + L-Alanine | cytosol | 2.6.1.84 | lne:FZC33_23945 | -
Proline Racemase | L-Proline -> D-Proline | cytosol | 5.1.1.4 | hdi:HDIA_0807 | -

Genes: caer:CSV91_05635, caer:CSV91_01460, thq:T2812B_07765, caer:CSV91_07405, caer:CSV91_05630, caer:CSV91_09155, caer:CSV91_00490, vei:Veis_0353, lagg:B0E33_10030, caer:CSV91_03980, caer:CSV91_01475, kcr:Kcr_0501, csci:HDCHBGLK_00892, caer:CSV91_03990, bpj:B2904_orf2101, caer:CSV91_06095, caer:CSV91_06060, ege:EM595_2350, lne:FZC33_23945, caer:CSV91_05645, caer:CSV91_05640, hdi:HDIA_0807, nsh:GXM_10276